One subsystem of 208479.0 (lanl/friendlyNets), a genome-scale metabolic model of Enterocloster bolteae: 7 reactions and 15 genes.
The model file names no subsystems; reactions are grouped by the subsystem or pathway that their identifiers have in BiGG, VMH, KEGG or MetaCyc, so a group may be only a fragment of its pathway.

- L-Malate ⇌ H2O + Fumarate in the cytosol. (S)-malate hydro-lyase (fumarate-forming) (EC 4.2.1.2), encoded by UOX72745.1 or UOX69400.1 or UOX71417.1 or UOX67909.1 or UOX71419.1 or UOX69399.1 or UOX71418.1.
- Isocitrate + NADP ⇌ NADPH + H+ + Oxalosuccinate in the cytosol. Isocitrate:NADP+ oxidoreductase (decarboxylating) (EC 1.1.1.42), encoded by UOX69472.1.
- Oxalosuccinate + H+ → 2-Oxoglutarate + CO2 in the cytosol. oxalosuccinate carboxy-lyase (2-oxoglutarate-forming) (EC 1.1.1.42, 4.1.1.-), encoded by UOX69472.1.
- CoA + 2-Oxoglutarate + 2 Oxidizedferredoxin → CO2 + H+ + Succinyl-CoA + 2 Reducedferredoxin in the cytosol. 2-oxoglutarate:ferredoxin oxidoreductase (decarboxylating) (EC 1.2.7.3), encoded by UOX68434.1 or UOX68435.1 or UOX68433.1.
- Isocitrate ⇌ cis-Aconitate + H2O in the cytosol. isocitrate hydro-lyase (cis-aconitate-forming) (EC 4.2.1.3), encoded by UOX70424.1 or UOX71592.1.
- Citrate ⇌ H2O + cis-Aconitate in the cytosol. citrate hydro-lyase (cis-aconitate-forming) (EC 4.2.1.3, 4.2.1.4), encoded by UOX70424.1 or UOX71592.1.
- H2O + Acetyl-CoA + Oxaloacetate → CoA + H+ + Citrate in the cytosol. acetyl-CoA:oxaloacetate C-acetyltransferase (thioester-hydrolysing) (EC 2.3.3.1, 2.3.3.16, 2.3.3.3), encoded by UOX71593.1 or UOX72035.1.

Genes: UOX69472.1, UOX72745.1, UOX69400.1, UOX71417.1, UOX67909.1, UOX71419.1, UOX69399.1, UOX71418.1, UOX70424.1, UOX71592.1, UOX71593.1, UOX72035.1, UOX68434.1, UOX68435.1, UOX68433.1

Subsystem: Citrate cycle (TCA cycle)